AGORA2 Staphylococcus aureus M1064, a genome-scale metabolic model of Staphylococcus aureus M1064: subsystems with one or two reactions

Polycyclic aromatic hydrocarbon degradation
1. Salicylate hydroxylase (EC 1.14.13.1)
   1-Hydroxy-2-naphthoate + 2 H+ + NADH + O2 → 1,2-Naphthalenediol + CO2 + H2O + NAD+  (cytosol)
   Genes: U5K_RS04100
2. salicylate,NADH:oxygen oxidoreductase (1-hydroxylating, decarboxylating), EC 1.14.13.1
   H+ + NADH + O2 + Salicylic acid, o-Hydroxybenzoic acid → Catechol + CO2 + H2O + NAD+  (cytosol)
   Genes: U5K_RS04100

Benzoate degradation
1. 4-oxalocrotonate tautomerase, EC 5.3.2.6
   2-Hydroxymuconate ⇌ 4-Oxalocrotonate  (cytosol)
   Genes: U5K_RS13695

Aminobenzoate degradation
1. 4-Nitrophenyl phosphate phosphohydrolase, EC 3.1.3.1, 3.1.3.2, 3.1.3.41
   4-nitrophenyl phosphate(2-) + H2O → H+ + phosphate + 4-Hydroxynitrobenzene, p-Nitrophenol  (cytosol)
   Genes: U5K_RS05900
2. Acylamide aminohydrolase, EC 3.5.1.4
   Benzamide + H2O → benzoate + Ammonium  (cytosol)
   Genes: U5K_RS17665

Methane metabolism
1. D-arabino-3-Hexulose 6-phosphate formaldehyde-lyase, EC 4.1.2.43
   formaldehyde + D-ribulose 5-phosphate(2-) ⇌ D-arabino-6-Phospho-hex-3-ulose  (cytosol)
   Genes: U5K_RS09355
2. 6-phospho-3-hexuloisomerase, EC 5.3.1.27
   D-arabino-6-Phospho-hex-3-ulose ⇌ D-Fructose 6-phosphate  (cytosol)
   Genes: U5K_RS09360

Oxidative phosphorylation
1. Cytochrome Cbb3 oxidase (Ubiquinol), EC 1.10.3.10
   4 H+ [cytosol] + 0.5 O2 [cytosol] + Ubiquinol-8 [cytosol] → H2O [cytosol] + 4 H+ [extracellular space] + Ubiquinone-8 [cytosol]
   Genes: 1158465.3.1528_10.peg or 1158465.3.1529_9.peg or 1158465.3.1530_11.peg or 1158465.3.1531_12.peg
2. Inorganic Diphosphatase, EC 3.6.1.1
   H2O + Diphosphate → H+ + 2 phosphate  (cytosol)
   Genes: U5K_RS17130

tRNA Charging
1. glutamyl-tRNA reductase, EC 1.2.1.70
   L-Glutamyl-tRNA(Glu) + H+ + NADPH → L-Glutamate 1-semialdehyde + NADP+ + tRNA (Glu)  (cytosol)
   Genes: U5K_RS15595
2. Glutamyl-tRNA synthetase, EC 6.1.1.17
   ATP + L-glutamate + tRNA (Glu) → AMP + L-Glutamyl-tRNA(Glu) + Diphosphate  (cytosol)
   Genes: U5K_RS09145

Miscellaneous
1. Carboxylic Acid Dissociation, EC 4.2.1.1
   CO2 + H2O ⇌ H+ + Bicarbonate  (cytosol)

Selenoamino acid metabolism
1. Cystathionine Gamma-Lyase, EC 4.4.1.1
   H2O + selenomethionine ⇌ 2-Oxobutanoate + Methaneselenol + Ammonium  (cytosol)
   Genes: 1158465.3.986.peg

Biosynthesis of siderophore group nonribosomal peptides
1. isochorismatase, EC 3.3.2.1
   H2O + Isochorismate → 2,3-Dihydro-2,3-dihydroxybenzoate + Pyruvate  (cytosol)
   Genes: U5K_RS05995

Nitrogen metabolism
1. nitric oxide dioxygenase, EC 1.14.12.17
   NADH + 2 Nitric oxide + 2 O2 → H+ + NAD+ + 2 Nitrate  (cytosol)
   Genes: 1158465.3.770_87.peg
2. nitric oxide dioxygenase, EC 1.14.12.17
   NADPH + 2 Nitric oxide + 2 O2 → H+ + NADP+ + 2 Nitrate  (cytosol)
   Genes: 1158465.3.770_87.peg

Lipoate metabolism
1. RE1944, EC 2.3.1.65
   ATP + Lipoate ⇌ lipoyl-AMP(1-) + Diphosphate  (cytosol)
   Genes: U5K_RS07995 or U5K_RS11445

Sulfur metabolism
1. sulfite reductase (NADPH2), EC 1.8.1.2
   5 H+ + 3 NADPH + Sulfite → 3 H2O + Hydrogen sulfide + 3 NADP+  (cytosol)
   Genes: 1158465.3.463_15.peg
2. Thioredoxin reductase (EC 1.8.1.9)
   H+ + NADPH + Oxidized thioredoxin ⇌ NADP+ + Reduced thioredoxin  (cytosol)
   Genes: U5K_RS10425 or U5K_RS04455 or U5K_RS14330

Others
1. Peptide-methionine thioredoxin-disulfide S-oxidoreductase
   H2O + Peptide-L-methionine + Oxidized thioredoxin ⇌ Peptide-L-methionine (R)-S-oxide + Reduced thioredoxin  (cytosol)
   Genes: U5K_RS14025